One subsystem of AGORA2 Enterococcus faecium E1576, a genome-scale metabolic model of Enterococcus faecium E1576, version 2.01: 5 reactions and 6 genes.

- 4-Amino-5-hydroxymethyl-2-methylpyrimidine + ATP => 4-Amino-2-methyl-5-phosphomethylpyrimidine + ADP + proton in the cytosol. hydroxymethylpyrimidine kinase (ATP) (EC 2.7.1.49), encoded by OIA_RS12300.
- 4-Amino-2-methyl-5-phosphomethylpyrimidine + ATP => 2-Methyl-4-amino-5-hydroxymethylpyrimidine diphosphate + ADP in the cytosol. phosphomethylpyrimidine kinase (EC 2.7.4.7), encoded by 1138899.3.1272_18.peg.
- Adenylyl-[ThiS protein] + S-sulfanylcysteine-[IscS protein] + Nicotinamide adenine dinucleotide phosphate - reduced <=> AMP + HS-[IscS protein] + Nicotinamide adenine dinucleotide phosphate + Thiocarboxy-[ThiS protein] in the cytosol. tRNA uracil 4-sulfurtransferase, encoded by 1138899.3.2099_15.peg.
- ATP + L-cysteine + 1-deoxy-D-xylulose 5-phosphate + L-tyrosine => 4-Hydroxy-benzyl alcohol + 4-Methyl-5-(2-phosphoethyl)-thiazole + L-alanine + AMP + Carbon dioxide + Water + proton + Diphosphate in the cytosol. thiazole phosphate synthesis, encoded by unknown genes and (OIA_RS16395 or OIA_RS17550) and unknown genes.
- ATP + Thiamin => AMP + proton + Thiamine diphosphate in the cytosol. Thiamin Pyrophosphokinase (Ec 2.7.6.2), encoded by OIA_RS16690.

Genes: OIA_RS12300, 1138899.3.1272_18.peg, 1138899.3.2099_15.peg, OIA_RS16395, OIA_RS17550, OIA_RS16690

Subsystem: Thiamine metabolism